Path2Models BMID000000141847: Isoquinoline alkaloid biosynthesis
Organism: Listeria monocytogenes serotype 4b (strain CLIP80459)
2 reactions and 2 genes.
The model assigns no subsystems; reactions are grouped by the KEGG pathway of their KEGG reaction, so a group may be only a fragment of its pathway. Arrows are two-way because the pipeline did not curate directions.

reaction | equation | compartment | EC | gene rule | PMID
L-tyrosine:2-oxoglutarate aminotransferase | 2-oxoglutarate + L-tyrosine zwitterion ⇌ 3-(4-hydroxyphenyl)pyruvate + L-glutamate | intracellular | 2.6.1.1, 2.6.1.5, 2.6.1.57, 2.6.1.9 | Lm4b_01914 or Lm4b_01942 | -
L-Tyrosine:oxygen oxidoreductase (deaminating) | H(+) + H2O + dioxygen + L-tyrosine zwitterion ⇌ H(+) + NH4(+) + 3-(4-hydroxyphenyl)pyruvate + hydrogen peroxide | intracellular | 1.4.3.2 | Lm4b_01914 or Lm4b_01942 | -

Genes: Lm4b_01914, Lm4b_01942